PaL2_transposed_filled_constrained (YahyaFarooqi/AntiGEM): Membrane Lipid Metabolism
Organism: Bacillus subtilis subsp. subtilis str. 168
17 reactions and 10 genes.
The model file names no subsystems; reactions are grouped by the subsystem or pathway that their identifiers have in BiGG, VMH, KEGG or MetaCyc, so a group may be only a fragment of its pathway.

- Acetyl-CoA + Butanoyl-CoA → 3-Oxohexanoyl-CoA + CoA in the cytosol. Acetyl-CoA C-acyltransferase (butanoyl-CoA) (r) (EC 2.3.1.9, 2.3.1.16), encoded by fadA [BSU32830]. Rhea 31114, 31113; KEGG R01177; MetaNetX MNXR95196.
- 3-Oxohexanoyl-CoA + H+ + NADH → (S)-3-Hydroxyhexanoyl-CoA + NAD+ in the cytosol. 3-hydroxyacyl-CoA dehydrogenase (3-oxohexanoyl-CoA) (EC 1.1.1.35, 1.1.1.211), encoded by fadN [BSU32840]. Rhea 31145, 31144; KEGG R04748; MetaNetX MNXR100543.
- (S)-3-Hydroxyhexanoyl-CoA → H2O + Trans-Hex-2-enoyl-CoA in the cytosol. 3-hydroxyacyl-CoA dehydratase (3-hydroxyhexanoyl-CoA) (EC 4.2.1.17, 4.2.1.74), encoded by fadB [BSU28540] or ldeF [BSU18220]. Rhea 30548, 30547; KEGG R04749; MetaNetX MNXR97886.
- Acetyl-CoA + Hexanoyl-CoA (n-C6:0CoA) → 3-Oxooctanoyl-CoA + CoA in the cytosol. Acetyl-CoA C-acyltransferase (hexanoyl-CoA) (r) (EC 2.3.1.9), encoded by fadA [BSU32830]. MetaNetX MNXR95197.
- 3-Oxooctanoyl-CoA + H+ + NADH → (S)-3-Hydroxyoctanoyl-CoA + NAD+ in the cytosol. 3-hydroxyacyl-CoA dehydrogenase (3-oxooctanoyl-CoA) (EC 1.1.1.35, 1.1.1.211), encoded by fadN [BSU32840]. Rhea 31196, 31198; KEGG R04745; MetaNetX MNXR100544.
- (S)-3-Hydroxyoctanoyl-CoA → H2O + Trans-Oct-2-enoyl-CoA in the cytosol. 3-hydroxyacyl-CoA dehydratase (3-hydroxyoctanoyl-CoA) (EC 4.2.1.17, 4.2.1.74), encoded by ldeF [BSU18220] or fadB [BSU28540]. Rhea 31202, 31200; KEGG R04746; MetaNetX MNXR97888.
- Acetyl-CoA + Octanoyl-CoA (n-C8:0CoA) → 3-Oxodecanoyl-CoA + CoA in the cytosol. Acetyl-CoA C-acyltransferase (octanoyl-CoA) (r) (EC 2.3.1.9, 2.3.1.16), encoded by fadA [BSU32830]. Rhea 31087, 31089; KEGG R03778; MetaNetX MNXR95198.
- 3-Oxodecanoyl-CoA + H+ + NADH → (S)-3-Hydroxydecanoyl-CoA + NAD+ in the cytosol. 3-hydroxyacyl-CoA dehydrogenase (3-oxodecanoyl-CoA) (EC 1.1.1.35, 1.1.1.211), encoded by fadN [BSU32840]. Rhea 31190, 31187; KEGG R04743; MetaNetX MNXR100545.
- (S)-3-Hydroxydecanoyl-CoA → Trans-Dec-2-enoyl-CoA + H2O in the cytosol. 3-hydroxyacyl-CoA dehydratase (3-hydroxydecanoyl-CoA) (EC 4.2.1.17, 4.2.1.74), encoded by ldeF [BSU18220] or fadB [BSU28540]. Rhea 31193, 31191; KEGG R04744; MetaNetX MNXR97889.
- Acetyl-CoA + Tetradecanoyl-CoA (n-C14:0CoA) → 3-Oxohexadecanoyl-CoA + CoA in the cytosol. Acetyl-CoA C-acyltransferase (tetradecanoyl-CoA) (r) (EC 2.3.1.9, 2.3.1.16, 2.3.1.155), encoded by fadA [BSU32830]. Rhea 18163, 18164; KEGG R03991; MetaNetX MNXR95203.
- 3-Oxohexadecanoyl-CoA + H+ + NADH → (S)-3-Hydroxyhexadecanoyl-CoA + NAD+ in the cytosol. 3-hydroxyacyl-CoA dehydrogenase (3-oxohexadecanoyl-CoA) (EC 1.1.1.35, 1.1.1.211), encoded by fadN [BSU32840]. Rhea 31161, 31160; KEGG R04737; MetaNetX MNXR100548.
- (S)-3-Hydroxyhexadecanoyl-CoA → H2O + Trans-Hexadec-2-enoyl-CoA in the cytosol. 3-hydroxyacyl-CoA dehydratase (3-hydroxyhexadecanoyl-CoA) (EC 4.2.1.17, 4.2.1.74), encoded by ldeF [BSU18220] or fadB [BSU28540]. Rhea 31163, 31166; KEGG R04738; MetaNetX MNXR97892.
- 2 Acetyl-CoA → Acetoacetyl-CoA + CoA in the cytosol. Acetyl-CoA C-acetyltransferase (EC 2.3.1.9), encoded by mmgA [BSU24170]. Rhea 21038, 21037; KEGG R00238; MetaNetX MNXR95194.
- Acetyl-CoA + ATP + Bicarbonate → ADP + H+ + Malonyl CoA + Phosphate in the cytosol. Acetyl-CoA carboxylase (EC 6.4.1.2), encoded by accA [BSU29200] and accD [BSU29210] and accB [BSU24350] and accC [BSU24340] and birA [BSU22440]. Rhea 11308, 11311; KEGG R00742; MetaNetX MNXR95219.
- 3-Oxododecanoyl-CoA + H+ + NADH → (S)-3-Hydroxydodecanoyl-CoA + NAD+ in the cytosol. 3-hydroxyacyl-CoA dehydrogenase (3-oxododecanoyl-CoA) (EC 1.1.1.35, 1.1.1.211), encoded by fadN [BSU32840]. Rhea 31182, 31181; KEGG R04741; MetaNetX MNXR100546.
- 3-Oxotetradecanoyl-CoA + H+ + NADH → (S)-3-Hydroxytetradecanoyl-CoA + NAD+ in the cytosol. 3-hydroxyacyl-CoA dehydrogenase (3-oxotetradecanoyl-CoA) (EC 1.1.1.35, 1.1.1.211), encoded by fadN [BSU32840]. Rhea 31169, 31167; KEGG R04739; MetaNetX MNXR100547.
- (S)-3-Hydroxytetradecanoyl-CoA → H2O + Trans-Tetradec-2-enoyl-CoA in the cytosol. 3-hydroxyacyl-CoA dehydratase (3-hydroxytetradecanoyl-CoA) (EC 4.2.1.17, 4.2.1.74), encoded by ldeF [BSU18220] or fadB [BSU28540]. Rhea 31173, 31171; KEGG R04740; MetaNetX MNXR97891.

Genes: fadA, mmgA, accA, accD, accB, accC, birA, fadN, fadB, ldeF